Cardiolipin Biosynthesis CL(16:1(9Z)/16:1(9Z)/14:0/18:1(9Z)) (SMP0284040)

Organism: Mus musculus
Category: Metabolite Pathway / Metabolic

Description:
Cardiolipin (CL) is an important component of the inner mitochondrial membrane where it constitutes about 20% of the total lipid composition. It is essential for the optimal function of numerous enzymes that are involved in mitochondrial energy metabolism (Wikipedia). Cardiolipin biosynthesis occurs mainly in the mitochondria, but there also exists an alternative synthesis route for CDP-diacylglycerol that takes place in the endoplasmic reticulum. This second route may supplement this pathway. All membrane-localized enzymes are coloured dark green in the image. First, dihydroxyacetone phosphate (or glycerone phosphate) from glycolysis is used by the cytosolic enzyme glycerol-3-phosphate dehydrogenase [NAD(+)] to synthesize sn-glycerol 3-phosphate. Second, the mitochondrial outer membrane enzyme glycerol-3-phosphate acyltransferase esterifies an acyl-group to the sn-1 position of sn-glycerol 3-phosphate to form 1-acyl-sn-glycerol 3-phosphate (lysophosphatidic acid or LPA). Third, the enzyme 1-acyl-sn-glycerol-3-phosphate acyltransferase converts LPA into phosphatidic acid (PA or 1,2-diacyl-sn-glycerol 3-phosphate) by esterifying an acyl-group to the sn-2 position of the glycerol backbone. PA is then transferred to the inner mitochondrial membrane to continue cardiolipin synthesis. Fourth, magnesium-dependent phosphatidate cytidylyltransferase catalyzes the conversion of PA into CDP-diacylglycerol. Fifth, CDP-diacylglycerol--glycerol-3-phosphate 3-phosphatidyltransferase synthesizes phosphatidylglycerophosphate (PGP). Sixth, phosphatidylglycerophosphatase and protein-tyrosine phosphatase dephosphorylates PGP to form phosphatidylglycerol (PG). Last, cardiolipin synthase catalyzes the synthesis of cardiolipin by transferring a phosphatidyl group from a second CDP-diacylglycerol to PG. It requires a divalent metal cation cofactor.

Reactions among these elements:
1. Dihydroxyacetone phosphate + NADH => Glycerol 3-phosphate + NAD; catalyst: Glycerol-3-phosphate dehydrogenase [NAD(+)], cytoplasmic (Gpd1)
2. Palmitoleyl-CoA + Glycerol 3-phosphate => Coenzyme A + LysoPA(16:1(9Z)/0:0); catalyst: Glycerol-3-phosphate acyltransferase (Gpam), glycerol-3-phosphate acyltransferase
3. LysoPA(16:1(9Z)/0:0) + Palmitoleyl-CoA => PA(16:1(9Z)/16:1(9Z)) + Coenzyme A; catalyst: 1-Acyl-sn-glycerol-3-phosphate acyltransferase epsilon (Agpat5)
4. Cytidine triphosphate + PA(16:1(9Z)/16:1(9Z)) => Pyrophosphate + CDP-DG(16:1(9Z)/16:1(9Z)); catalyst: Phosphatidate cytidylyltransferase 2 (Cds2)
5. CDP-DG(16:1(9Z)/16:1(9Z)) + Glycerol 3-phosphate => PGP(16:1(9Z)/16:1(9Z)) + Cytidine monophosphate; catalyst: CDP-diacylglycerol--glycerol-3-phosphate 3-phosphatidyltransferase, mitochondrial (Pgs1)

Proteins:
Glycerol-3-phosphate dehydrogenase [NAD(+)], cytoplasmic (Gpd1, P13707); Glycerol-3-phosphate dehydrogenase [NAD(+)], cytoplasmic (Gpd1, Q5DTS5); 1-Acyl-sn-glycerol-3-phosphate acyltransferase epsilon (Agpat5, Q9D1E8); 1-acyl-sn-glycerol-3-phosphate acyltransferase epsilon (Agpat5, Q8CGN6); Phosphatidate cytidylyltransferase 2 (Cds2, Q99L43); Phosphatidate cytidylyltransferase 2 (Cds2, Q6NSU1); CDP-diacylglycerol--glycerol-3-phosphate 3-phosphatidyltransferase, mitochondrial (Pgs1, Q8BHF7); CDP-diacylglycerol--glycerol-3-phosphate 3-phosphatidyltransferase, mitochondrial (Pgs1, Q8R4R7); Phosphatidylglycerophosphatase and protein-tyrosine phosphatase 1 (Ptpmt1, Q66GT5); Phosphatidylglycerophosphatase and protein-tyrosine phosphatase 1 (Ptpmt1, Q9D622); Glycerol-3-phosphate acyltransferase; Cardiolipin synthase

Genes in the diagram:
Gpam, Crls1

Metabolites:
CDP-DG(14:0/18:1(9Z)); CDP-DG(16:1(9Z)/16:1(9Z)); CL(16:1(9Z)/16:1(9Z)/14:0/18:1(9Z)); Coenzyme A; Cytidine monophosphate; Cytidine triphosphate; Dihydroxyacetone phosphate; Glycerol 3-phosphate; Hydrogen Ion; LysoPA(16:1(9Z)/0:0); NAD; NADH; PA(16:1(9Z)/16:1(9Z)); Palmitoleyl-CoA; PG(16:0/16:0); PGP(16:1(9Z)/16:1(9Z)); Phosphate; Pyrophosphate; Water

References:
PMID 3027100, PMID 3755721, PMID 3015943, PMID 1721057, PMID 16682971, PMID 16141072